One subsystem of blankName (saracardoso/Metabolic_Models), a genome-scale metabolic model of Homo sapiens: 4034 reactions and 586 genes (part 4 of 22).

452. MAR05411
   H+ [cytosol] + L-lactate [cytosol] => H+ [mitochondria] + L-lactate [mitochondria]
   Genes: SLC16A1
   Evidence: PMID 12811560, 18305372 Closed in the default model.

453. MAR03007
   H+ [cytosol] + L-lactate [cytosol] => H+ [peroxisome] + L-lactate [peroxisome]
   Genes: SLC16A1
   Evidence: PMID 12739169, 18305372
   MetaNetX MNXR101277 Closed in the default model.

454. Lactate Transport
   L-lactate [peroxisome] => L-lactate [cytosol]
   Evidence: PMID 17173541
   MetaNetX MNXR100999

455. Transport of L-Lactate via Diffusion, Mitochondrial, EC 2.3.1.21
   L-lactate [cytosol] => L-lactate [mitochondria]
   Genes: AQP9
   Evidence: PMID 12096044, 16126913, 9733774
   MetaNetX MNXR100999 Closed in the default model.

456. Transport of 6-Oxo-Prostaglandin F1Alpha, Lactate Antiport
   6-oxo-prostaglandin F1alpha [cytosol] + L-lactate [extracellular] <=> L-lactate [cytosol] + 6-oxo-prostaglandin F1alpha [extracellular]
   Evidence: PMID 11997326

457. Transport of 15-Deoxy-Pgd2, Antiport with Lactate
   15-deoxy-PGD2 [cytosol] + L-lactate [extracellular] <=> L-lactate [cytosol] + 15-deoxy-PGD2 [extracellular]
   Evidence: PMID 11997326

458. MAR06166
   glutathionyl-leukotriene C4 [cytosol] + HCO3- [cytosol] + prostaglandin A2 [extracellular] => glutathionyl-leukotriene C4 [extracellular] + HCO3- [extracellular] + prostaglandin A2 [cytosol]
   Genes: SLCO1B1
   Evidence: PMID 14579113, 11076396
   MetaNetX MNXR106157 Closed in the default model.

459. MAR06260
   prostaglandin A2 [cytosol] => prostaglandin A2 [extracellular]
   Evidence: PMID 12883891, 12856180, 11023036, 1554704, 18021224, 4553030, 793184, 8725559, 8781017, 12739169
   MetaNetX MNXR106239 Closed in the default model.

460. MAR06167
   HCO3- [cytosol] + prostaglandin A2 [extracellular] + S-glutathionyl-2-4-dinitrobenzene [cytosol] => HCO3- [extracellular] + prostaglandin A2 [cytosol] + S-glutathionyl-2-4-dinitrobenzene [extracellular]
   Genes: SLCO1B1
   Evidence: PMID 14579113, 11076396
   MetaNetX MNXR106158 Closed in the default model.

461. MAR06168
   HCO3- [cytosol] + prostaglandin A2 [extracellular] + S-glutathionyl-ethacrynic acid [cytosol] => HCO3- [extracellular] + prostaglandin A2 [cytosol] + S-glutathionyl-ethacrynic acid [extracellular]
   Genes: SLCO1B1
   Evidence: PMID 14579113, 11076396
   MetaNetX MNXR106159 Closed in the default model.

462. Transport of Prostaglandin J2, Lactate Antiport
   L-lactate [extracellular] + prostaglandin J2 [cytosol] => L-lactate [cytosol] + prostaglandin J2 [extracellular]
   Evidence: PMID 11997326 Closed in the default model.

463. Transport of Prostaglandin J2, Diffusion
   prostaglandin J2 [cytosol] <=> prostaglandin J2 [extracellular]

464. Transport of Prostaglandin E3, Lactate Antiport
   L-lactate [extracellular] + prostaglandin E3 [cytosol] => L-lactate [cytosol] + prostaglandin E3 [extracellular]
   Evidence: PMID 11997326 Closed in the default model.

465. MAR06193
   glutathionyl-leukotriene C4 [cytosol] + HCO3- [cytosol] + prostaglandin E3 [extracellular] => glutathionyl-leukotriene C4 [extracellular] + HCO3- [extracellular] + prostaglandin E3 [cytosol]
   Genes: SLCO1B1
   Evidence: PMID 14579113, 11076396
   MetaNetX MNXR106184 Closed in the default model.

466. MAR06269
   prostaglandin E3 [cytosol] => prostaglandin E3 [extracellular]
   Evidence: PMID 12883891, 12856180, 11023036, 1554704, 18021224, 4553030, 793184, 8725559, 8781017, 12739169
   MetaNetX MNXR106248 Closed in the default model.

467. MAR06194
   HCO3- [cytosol] + prostaglandin E3 [extracellular] + S-glutathionyl-2-4-dinitrobenzene [cytosol] => HCO3- [extracellular] + prostaglandin E3 [cytosol] + S-glutathionyl-2-4-dinitrobenzene [extracellular]
   Genes: SLCO1B1
   Evidence: PMID 14579113, 11076396
   MetaNetX MNXR106185 Closed in the default model.

468. Transport of Prostaglandin E3, Intracellular
   prostaglandin E3 [nucleus] <=> prostaglandin E3 [cytosol]

469. MAR06195
   HCO3- [cytosol] + prostaglandin E3 [extracellular] + S-glutathionyl-ethacrynic acid [cytosol] => HCO3- [extracellular] + prostaglandin E3 [cytosol] + S-glutathionyl-ethacrynic acid [extracellular]
   Genes: SLCO1B1
   Evidence: PMID 14579113, 11076396
   MetaNetX MNXR106186 Closed in the default model.

470. MAR05446
   ATP [cytosol] + H2O [cytosol] + urate [cytosol] => ADP [cytosol] + H+ [cytosol] + Pi [cytosol] + urate [extracellular]
   Genes: ABCC4
   Evidence: PMID 16586096
   Rhea 16462, 16461; MetaNetX MNXR105504

471. MAR09198
   urate [extracellular] => urate [cytosol]
   Genes: SLC2A9
   Rhea 60369, 60368 Closed in the default model.

472. Propionate Transport, Diffusion
   propanoate [cytosol] => propanoate [mitochondria]
   Evidence: PMID 8135845
   MetaNetX MNXR103094 Closed in the default model.

473. MAR06045
   (R)-3-hydroxybutanoate [cytosol] + propanoate [extracellular] => (R)-3-hydroxybutanoate [extracellular] + propanoate [cytosol]
   Genes: SLC16A8 or SLC16A6 or SLC16A7 or SLC16A3 or SLC16A1 or SLC16A4 or SLC16A5
   Evidence: PMID 12739169
   MetaNetX MNXR106026 Closed in the default model.

474. Propionate Transport, Diffusion
   propanoate [extracellular] => propanoate [cytosol]
   Evidence: PMID 8135845
   MetaNetX MNXR103094 Closed in the default model.

475. Propionate Transport by Smct1
   Na+ [extracellular] + propanoate [extracellular] => Na+ [cytosol] + propanoate [cytosol]
   Genes: SLC5A8 Closed in the default model.

476. MAR06212
   HCO3- [cytosol] + prostaglandin I2 [extracellular] + S-glutathionyl-2-4-dinitrobenzene [cytosol] => HCO3- [extracellular] + prostaglandin I2 [cytosol] + S-glutathionyl-2-4-dinitrobenzene [extracellular]
   Genes: SLCO1B1
   Evidence: PMID 14579113, 11076396
   MetaNetX MNXR106203 Closed in the default model.

477. MAR08937
   HCO3- [cytosol] + prostaglandin I2 [extracellular] => HCO3- [extracellular] + prostaglandin I2 [cytosol]
   MetaNetX MNXR103206 Closed in the default model.

478. MAR06272
   prostaglandin G2 [cytosol] => prostaglandin G2 [extracellular]
   Genes: SLC22A10
   Evidence: PMID 12883891, 12856180, 11023036, 1554704, 18021224, 4553030, 793184, 8725559, 8781017, 12739169
   MetaNetX MNXR106251 Closed in the default model.

479. MAR06205
   glutathionyl-leukotriene C4 [cytosol] + HCO3- [cytosol] + prostaglandin G2 [extracellular] => glutathionyl-leukotriene C4 [extracellular] + HCO3- [extracellular] + prostaglandin G2 [cytosol]
   Genes: SLCO1B1
   Evidence: PMID 14579113, 11076396
   MetaNetX MNXR106196 Closed in the default model.

480. MAR01306
   prostaglandin G2 [cytosol] => prostaglandin G2 [endoplasmic reticulum] Closed in the default model.

481. MAR06206
   HCO3- [cytosol] + prostaglandin G2 [extracellular] + S-glutathionyl-2-4-dinitrobenzene [cytosol] => HCO3- [extracellular] + prostaglandin G2 [cytosol] + S-glutathionyl-2-4-dinitrobenzene [extracellular]
   Genes: SLCO1B1
   Evidence: PMID 14579113, 11076396
   MetaNetX MNXR106197 Closed in the default model.

482. MAR06261
   prostaglandin B1 [cytosol] => prostaglandin B1 [extracellular]
   Genes: SLC22A10
   Evidence: PMID 12883891, 12856180, 11023036, 1554704, 18021224, 4553030, 793184, 8725559, 8781017, 12739169
   MetaNetX MNXR106240 Closed in the default model.

483. MAR06169
   glutathionyl-leukotriene C4 [cytosol] + HCO3- [cytosol] + prostaglandin B1 [extracellular] => glutathionyl-leukotriene C4 [extracellular] + HCO3- [extracellular] + prostaglandin B1 [cytosol]
   Genes: SLCO1B1
   Evidence: PMID 14579113, 11076396
   MetaNetX MNXR106160 Closed in the default model.

484. MAR06170
   HCO3- [cytosol] + prostaglandin B1 [extracellular] + S-glutathionyl-2-4-dinitrobenzene [cytosol] => HCO3- [extracellular] + prostaglandin B1 [cytosol] + S-glutathionyl-2-4-dinitrobenzene [extracellular]
   Genes: SLCO1B1
   Evidence: PMID 14579113, 11076396
   MetaNetX MNXR106161 Closed in the default model.

485. MAR06271
   prostaglandin F2beta [cytosol] => prostaglandin F2beta [extracellular]
   Genes: SLC22A10
   Evidence: PMID 12883891, 12856180, 11023036, 1554704, 18021224, 4553030, 793184, 8725559, 8781017, 12739169
   MetaNetX MNXR106250 Closed in the default model.

486. MAR06203
   HCO3- [cytosol] + prostaglandin F2beta [extracellular] + S-glutathionyl-2-4-dinitrobenzene [cytosol] => HCO3- [extracellular] + prostaglandin F2beta [cytosol] + S-glutathionyl-2-4-dinitrobenzene [extracellular]
   Genes: SLCO1B1
   Evidence: PMID 14579113, 11076396
   MetaNetX MNXR106194 Closed in the default model.

487. MAR06204
   HCO3- [cytosol] + prostaglandin F2beta [extracellular] + S-glutathionyl-ethacrynic acid [cytosol] => HCO3- [extracellular] + prostaglandin F2beta [cytosol] + S-glutathionyl-ethacrynic acid [extracellular]
   Genes: SLCO1B1
   Evidence: PMID 14579113, 11076396
   MetaNetX MNXR106195 Closed in the default model.

488. MAR06267
   prostaglandin D3 [cytosol] => prostaglandin D3 [extracellular]
   Genes: SLC22A10
   Evidence: PMID 12883891, 12856180, 11023036, 1554704, 18021224, 4553030, 793184, 8725559, 8781017, 12739169
   MetaNetX MNXR106246 Closed in the default model.

489. MAR06188
   HCO3- [cytosol] + prostaglandin D3 [extracellular] + S-glutathionyl-2-4-dinitrobenzene [cytosol] => HCO3- [extracellular] + prostaglandin D3 [cytosol] + S-glutathionyl-2-4-dinitrobenzene [extracellular]
   Genes: SLCO1B1
   Evidence: PMID 14579113, 11076396
   MetaNetX MNXR106179 Closed in the default model.

490. MAR06189
   HCO3- [cytosol] + prostaglandin D3 [extracellular] + S-glutathionyl-ethacrynic acid [cytosol] => HCO3- [extracellular] + prostaglandin D3 [cytosol] + S-glutathionyl-ethacrynic acid [extracellular]
   Genes: SLCO1B1
   Evidence: PMID 14579113, 11076396
   MetaNetX MNXR106180 Closed in the default model.

491. MAR06265
   prostaglandin D1 [cytosol] => prostaglandin D1 [extracellular]
   Genes: SLC22A10
   Evidence: PMID 12883891, 12856180, 11023036, 1554704, 18021224, 4553030, 793184, 8725559, 8781017, 12739169
   MetaNetX MNXR106244 Closed in the default model.

492. MAR06182
   HCO3- [cytosol] + prostaglandin D1 [extracellular] + S-glutathionyl-2-4-dinitrobenzene [cytosol] => HCO3- [extracellular] + prostaglandin D1 [cytosol] + S-glutathionyl-2-4-dinitrobenzene [extracellular]
   Genes: SLCO1B1
   Evidence: PMID 14579113, 11076396
   MetaNetX MNXR106173 Closed in the default model.

493. MAR06183
   HCO3- [cytosol] + prostaglandin D1 [extracellular] + S-glutathionyl-ethacrynic acid [cytosol] => HCO3- [extracellular] + prostaglandin D1 [cytosol] + S-glutathionyl-ethacrynic acid [extracellular]
   Genes: SLCO1B1
   Evidence: PMID 14579113, 11076396
   MetaNetX MNXR106174 Closed in the default model.

494. MAR06264
   prostaglandin C2 [cytosol] => prostaglandin C2 [extracellular]
   Genes: SLC22A10
   Evidence: PMID 12883891, 12856180, 11023036, 1554704, 18021224, 4553030, 793184, 8725559, 8781017, 12739169
   MetaNetX MNXR106243 Closed in the default model.

495. MAR06179
   HCO3- [cytosol] + prostaglandin C2 [extracellular] + S-glutathionyl-2-4-dinitrobenzene [cytosol] => HCO3- [extracellular] + prostaglandin C2 [cytosol] + S-glutathionyl-2-4-dinitrobenzene [extracellular]
   Genes: SLCO1B1
   Evidence: PMID 14579113, 11076396
   MetaNetX MNXR106170 Closed in the default model.

496. MAR06180
   HCO3- [cytosol] + prostaglandin C2 [extracellular] + S-glutathionyl-ethacrynic acid [cytosol] => HCO3- [extracellular] + prostaglandin C2 [cytosol] + S-glutathionyl-ethacrynic acid [extracellular]
   Genes: SLCO1B1
   Evidence: PMID 14579113, 11076396
   MetaNetX MNXR106171 Closed in the default model.

497. MAR06263
   prostaglandin C1 [cytosol] => prostaglandin C1 [extracellular]
   Genes: SLC22A10
   Evidence: PMID 12883891, 12856180, 11023036, 1554704, 18021224, 4553030, 793184, 8725559, 8781017, 12739169
   MetaNetX MNXR106242 Closed in the default model.

498. MAR06176
   HCO3- [cytosol] + prostaglandin C1 [extracellular] + S-glutathionyl-2-4-dinitrobenzene [cytosol] => HCO3- [extracellular] + prostaglandin C1 [cytosol] + S-glutathionyl-2-4-dinitrobenzene [extracellular]
   Genes: SLCO1B1
   Evidence: PMID 14579113, 11076396
   MetaNetX MNXR106167 Closed in the default model.

499. MAR06177
   HCO3- [cytosol] + prostaglandin C1 [extracellular] + S-glutathionyl-ethacrynic acid [cytosol] => HCO3- [extracellular] + prostaglandin C1 [cytosol] + S-glutathionyl-ethacrynic acid [extracellular]
   Genes: SLCO1B1
   Evidence: PMID 14579113, 11076396
   MetaNetX MNXR106168 Closed in the default model.

500. MAR06262
   prostaglandin B2 [cytosol] => prostaglandin B2 [extracellular]
   Genes: SLC22A10
   Evidence: PMID 12883891, 12856180, 11023036, 1554704, 18021224, 4553030, 793184, 8725559, 8781017, 12739169
   MetaNetX MNXR106241 Closed in the default model.

501. MAR06173
   HCO3- [cytosol] + prostaglandin B2 [extracellular] + S-glutathionyl-2-4-dinitrobenzene [cytosol] => HCO3- [extracellular] + prostaglandin B2 [cytosol] + S-glutathionyl-2-4-dinitrobenzene [extracellular]
   Genes: SLCO1B1
   Evidence: PMID 14579113, 11076396
   MetaNetX MNXR106164 Closed in the default model.

502. MAR06174
   HCO3- [cytosol] + prostaglandin B2 [extracellular] + S-glutathionyl-ethacrynic acid [cytosol] => HCO3- [extracellular] + prostaglandin B2 [cytosol] + S-glutathionyl-ethacrynic acid [extracellular]
   Genes: SLCO1B1
   Evidence: PMID 14579113, 11076396
   MetaNetX MNXR106165 Closed in the default model.

503. Resistance-Nodulation-Cell Division (Rnd) Tcdb:2.A.60.1.5
   HCO3- [cytosol] + S-glutathionyl-ethacrynic acid [cytosol] + 10-HETE [extracellular] => 10-HETE [cytosol] + HCO3- [extracellular] + S-glutathionyl-ethacrynic acid [extracellular]
   Genes: SLCO1B1
   Evidence: PMID 11076396, 14579113
   MetaNetX MNXR106135 Closed in the default model.

504. Organic Anion Transporter 5 Utilized Transport
   10-HETE [extracellular] => 10-HETE [cytosol]
   Genes: SLC22A10
   Evidence: PMID 11023036, 12739169, 12856180, 12883891, 1554704, 18021224, 4553030, 793184, 8725559, 8781017
   MetaNetX MNXR106235 Closed in the default model.

505. MAR06273
   prostaglandin H2 [cytosol] => prostaglandin H2 [extracellular]
   Genes: SLC22A10
   Evidence: PMID 12883891, 12856180, 11023036, 1554704, 18021224, 4553030, 793184, 8725559, 8781017, 12739169
   MetaNetX MNXR106252 Closed in the default model.

506. MAR06208
   glutathionyl-leukotriene C4 [cytosol] + HCO3- [cytosol] + prostaglandin H2 [extracellular] => glutathionyl-leukotriene C4 [extracellular] + HCO3- [extracellular] + prostaglandin H2 [cytosol]
   Genes: SLCO1B1
   Evidence: PMID 14579113, 11076396
   MetaNetX MNXR106199 Closed in the default model.

507. MAR01311
   prostaglandin H2 [cytosol] <=> prostaglandin H2 [endoplasmic reticulum]

508. MAR06209
   HCO3- [cytosol] + prostaglandin H2 [extracellular] + S-glutathionyl-2-4-dinitrobenzene [cytosol] => HCO3- [extracellular] + prostaglandin H2 [cytosol] + S-glutathionyl-2-4-dinitrobenzene [extracellular]
   Genes: SLCO1B1
   Evidence: PMID 14579113, 11076396
   MetaNetX MNXR106200 Closed in the default model.

509. MAR06210
   HCO3- [cytosol] + prostaglandin H2 [extracellular] + S-glutathionyl-ethacrynic acid [cytosol] => HCO3- [extracellular] + prostaglandin H2 [cytosol] + S-glutathionyl-ethacrynic acid [extracellular]
   Genes: SLCO1B1
   Evidence: PMID 14579113, 11076396
   MetaNetX MNXR106201 Closed in the default model.

510. MAR08936
   HCO3- [cytosol] + prostaglandin H2 [extracellular] => HCO3- [extracellular] + prostaglandin H2 [cytosol]
   Genes: SLCO2A1
   MetaNetX MNXR103205

511. MAR06270
   prostaglandin F1alpha [cytosol] => prostaglandin F1alpha [extracellular]
   Genes: SLC22A10
   Evidence: PMID 12883891, 12856180, 11023036, 1554704, 18021224, 4553030, 793184, 8725559, 8781017, 12739169
   MetaNetX MNXR106249 Closed in the default model.

512. MAR06196
   glutathionyl-leukotriene C4 [cytosol] + HCO3- [cytosol] + prostaglandin F1alpha [extracellular] => glutathionyl-leukotriene C4 [extracellular] + HCO3- [extracellular] + prostaglandin F1alpha [cytosol]
   Genes: SLCO1B1
   Evidence: PMID 14579113, 11076396
   MetaNetX MNXR106187 Closed in the default model.

513. MAR06197
   HCO3- [cytosol] + prostaglandin F1alpha [extracellular] + S-glutathionyl-2-4-dinitrobenzene [cytosol] => HCO3- [extracellular] + prostaglandin F1alpha [cytosol] + S-glutathionyl-2-4-dinitrobenzene [extracellular]
   Genes: SLCO1B1
   Evidence: PMID 14579113, 11076396
   MetaNetX MNXR106188 Closed in the default model.

514. MAR06198
   HCO3- [cytosol] + prostaglandin F1alpha [extracellular] + S-glutathionyl-ethacrynic acid [cytosol] => HCO3- [extracellular] + prostaglandin F1alpha [cytosol] + S-glutathionyl-ethacrynic acid [extracellular]
   Genes: SLCO1B1
   Evidence: PMID 14579113, 11076396
   MetaNetX MNXR106189 Closed in the default model.

515. MAR08934
   ATP [cytosol] + H2O [cytosol] + prostaglandin E1 [cytosol] => ADP [cytosol] + H+ [cytosol] + Pi [cytosol] + prostaglandin E1 [extracellular]
   Genes: ABCC4
   MetaNetX MNXR103200

516. MAR06190
   glutathionyl-leukotriene C4 [cytosol] + HCO3- [cytosol] + prostaglandin E1 [extracellular] => glutathionyl-leukotriene C4 [extracellular] + HCO3- [extracellular] + prostaglandin E1 [cytosol]
   Genes: SLCO1B1
   Evidence: PMID 14579113, 11076396
   MetaNetX MNXR106181 Closed in the default model.

517. MAR06191
   HCO3- [cytosol] + prostaglandin E1 [extracellular] + S-glutathionyl-2-4-dinitrobenzene [cytosol] => HCO3- [extracellular] + prostaglandin E1 [cytosol] + S-glutathionyl-2-4-dinitrobenzene [extracellular]
   Genes: SLCO1B1
   Evidence: PMID 14579113, 11076396
   MetaNetX MNXR106182 Closed in the default model.

518. MAR06192
   HCO3- [cytosol] + prostaglandin E1 [extracellular] + S-glutathionyl-ethacrynic acid [cytosol] => HCO3- [extracellular] + prostaglandin E1 [cytosol] + S-glutathionyl-ethacrynic acid [extracellular]
   Genes: SLCO1B1
   Evidence: PMID 14579113, 11076396
   MetaNetX MNXR106183 Closed in the default model.

519. MAR06268
   prostaglandin E1 [extracellular] => prostaglandin E1 [cytosol]
   Genes: SLCO2A1 or SLCO3A1
   Evidence: PMID 12883891, 12856180, 11023036, 1554704, 18021224, 4553030, 793184, 8725559, 8781017, 12739169
   Rhea 50981, 50980; MetaNetX MNXR106247

520. MAR08933
   HCO3- [cytosol] + prostaglandin E1 [extracellular] => HCO3- [extracellular] + prostaglandin E1 [cytosol]
   Genes: SLCO2A1
   MetaNetX MNXR103199

521. MAR01331
   prostaglandin D2 [cytosol] <=> prostaglandin D2 [endoplasmic reticulum]
   Rhea 50979, 50976

522. MAR05442
   ATP [cytosol] + GSH [cytosol] + H2O [cytosol] => ADP [cytosol] + GSH [extracellular] + H+ [cytosol] + Pi [cytosol]
   Genes: ABCC5
   Rhea 29788, 29787; MetaNetX MNXR100447

523. MAR04940
   GSH [cytosol] + Pi [mitochondria] => GSH [mitochondria] + Pi [cytosol]
   Genes: SLC25A10
   Evidence: PMID 15845418, 16600197, 9639574
   MetaNetX MNXR105402

524. MAR09014
   GSH [cytosol] => GSH [peroxisome]

525. MAR01035
   GSH [cytosol] <=> GSH [endoplasmic reticulum]
   MetaNetX MNXR100449

526. Utilized Transport, EC 1.8.1.9
   GSH [cytosol] => GSH [extracellular]
   Evidence: PMID 15845416
   MetaNetX MNXR100449 Closed in the default model.

527. MAR05443
   ATP [cytosol] + glutathionyl-leukotriene C4 [cytosol] + H2O [cytosol] => ADP [cytosol] + glutathionyl-leukotriene C4 [extracellular] + H+ [cytosol] + Pi [cytosol]
   Genes: ABCC5
   MetaNetX MNXR105501

528. MAR06123
   arachidonate [extracellular] + glutathionyl-leukotriene C4 [cytosol] + HCO3- [cytosol] => arachidonate [cytosol] + glutathionyl-leukotriene C4 [extracellular] + HCO3- [extracellular]
   Genes: SLCO1B1
   Evidence: PMID 14579113, 11076396
   MetaNetX MNXR106115 Closed in the default model.

529. MAR06130
   estrone 3-sulfate [extracellular] + glutathionyl-leukotriene C4 [cytosol] + HCO3- [cytosol] => estrone 3-sulfate [cytosol] + glutathionyl-leukotriene C4 [extracellular] + HCO3- [extracellular]
   Genes: SLCO1B1
   Evidence: PMID 14579113, 11076396
   MetaNetX MNXR106121 Closed in the default model.

530. MAR07944
   estrone 3-sulfate [cytosol] => estrone 3-sulfate [endoplasmic reticulum] Closed in the default model.

531. Estrone-Sulphate Transport by ABCa11
   ATP [cytosol] + estrone 3-sulfate [cytosol] + H2O [cytosol] => ADP [cytosol] + estrone 3-sulfate [extracellular] + H+ [cytosol] + Pi [cytosol]
   Genes: ABCC11
   Rhea 61349, 61348 Closed in the default model.

532. MAR06129
   estrone 3-sulfate [extracellular] + HCO3- [cytosol] => estrone 3-sulfate [cytosol] + HCO3- [extracellular]
   Genes: SLCO1A2 or SLCO4A1 or SLCO1B3 or SLCO1B1 or SLCO2B1 or SLCO1C1 or SLCO3A1
   MetaNetX MNXR97961 Closed in the default model.

533. MAR06131
   estrone 3-sulfate [extracellular] + HCO3- [cytosol] + S-glutathionyl-2-4-dinitrobenzene [cytosol] => estrone 3-sulfate [cytosol] + HCO3- [extracellular] + S-glutathionyl-2-4-dinitrobenzene [extracellular]
   Genes: SLCO1B1
   Evidence: PMID 14579113, 11076396
   MetaNetX MNXR106122 Closed in the default model.

534. MAR06132
   estrone 3-sulfate [extracellular] + HCO3- [cytosol] + S-glutathionyl-ethacrynic acid [cytosol] => estrone 3-sulfate [cytosol] + HCO3- [extracellular] + S-glutathionyl-ethacrynic acid [extracellular]
   Genes: SLCO1B1
   Evidence: PMID 14579113, 11076396
   MetaNetX MNXR106123 Closed in the default model.

535. MAR06248
   estrone 3-sulfate [extracellular] => estrone 3-sulfate [cytosol]
   Genes: SLCO2B1
   Evidence: PMID 12883891, 12856180, 11023036, 1554704, 18021224, 4553030, 793184, 8725559, 8781017, 12739169
   MetaNetX MNXR106234

536. MAR07946
   estrone 3-sulfate [extracellular] + 2 Na+ [extracellular] => estrone 3-sulfate [cytosol] + 2 Na+ [cytosol]
   Genes: SLC10A1 or SLC10A2
   MetaNetX MNXR97964 Closed in the default model.

537. Estrone-Sulphate Transport by ABCa8
   ATP [cytosol] + estrone 3-sulfate [extracellular] + H2O [cytosol] => ADP [cytosol] + estrone 3-sulfate [cytosol] + H+ [cytosol] + Pi [cytosol]
   Genes: ABCA8
   Rhea 65957, 65956 Closed in the default model.

538. MAR06133
   dehydroepiandrosterone sulfate [extracellular] + glutathionyl-leukotriene C4 [cytosol] + HCO3- [cytosol] => dehydroepiandrosterone sulfate [cytosol] + glutathionyl-leukotriene C4 [extracellular] + HCO3- [extracellular]
   Genes: SLCO1B1
   Evidence: PMID 14579113, 11076396
   MetaNetX MNXR106124 Closed in the default model.

539. MAR07951
   dehydroepiandrosterone sulfate [cytosol] => dehydroepiandrosterone sulfate [endoplasmic reticulum]
   MetaNetX MNXR97401 Closed in the default model.

540. Dhea Transport by ABCa11
   ATP [cytosol] + dehydroepiandrosterone sulfate [cytosol] + H2O [cytosol] => ADP [cytosol] + dehydroepiandrosterone sulfate [extracellular] + H+ [cytosol] + Pi [cytosol]
   Genes: ABCC11 Closed in the default model.

541. MAR06134
   dehydroepiandrosterone sulfate [extracellular] + HCO3- [cytosol] + S-glutathionyl-2-4-dinitrobenzene [cytosol] => dehydroepiandrosterone sulfate [cytosol] + HCO3- [extracellular] + S-glutathionyl-2-4-dinitrobenzene [extracellular]
   Genes: SLCO1B1
   Evidence: PMID 14579113, 11076396
   MetaNetX MNXR106125 Closed in the default model.

542. MAR06135
   dehydroepiandrosterone sulfate [extracellular] + HCO3- [cytosol] + S-glutathionyl-ethacrynic acid [cytosol] => dehydroepiandrosterone sulfate [cytosol] + HCO3- [extracellular] + S-glutathionyl-ethacrynic acid [extracellular]
   Genes: SLCO1B1
   Evidence: PMID 14579113, 11076396
   MetaNetX MNXR106126 Closed in the default model.

543. MAR06249
   dehydroepiandrosterone sulfate [extracellular] => dehydroepiandrosterone sulfate [cytosol]
   Genes: ABCC11 or SLCO2B1
   Evidence: PMID 12883891, 12856180, 11023036, 1554704, 18021224, 4553030, 793184, 8725559, 8781017, 12739169
   MetaNetX MNXR97397 Closed in the default model.

544. MAR08847
   dehydroepiandrosterone sulfate [extracellular] + HCO3- [cytosol] => dehydroepiandrosterone sulfate [cytosol] + HCO3- [extracellular]
   Genes: SLCO1A2 or SLCO1B3 or SLCO1B1 or SLCO2B1
   MetaNetX MNXR97398

545. MAR06139
   glutathionyl-leukotriene C4 [cytosol] + HCO3- [cytosol] + LTD4 [extracellular] => glutathionyl-leukotriene C4 [extracellular] + HCO3- [extracellular] + LTD4 [cytosol]
   Genes: SLCO1B1
   Evidence: PMID 14579113, 11076396
   MetaNetX MNXR106130 Closed in the default model.

546. MAR06251
   LTD4 [cytosol] => LTD4 [extracellular]
   Evidence: PMID 12883891, 12856180, 11023036, 1554704, 18021224, 4553030, 793184, 8725559, 8781017, 12739169 Closed in the default model.

547. MAR06140
   HCO3- [cytosol] + LTD4 [extracellular] + S-glutathionyl-2-4-dinitrobenzene [cytosol] => HCO3- [extracellular] + LTD4 [cytosol] + S-glutathionyl-2-4-dinitrobenzene [extracellular]
   Genes: SLCO1B1
   Evidence: PMID 14579113, 11076396
   MetaNetX MNXR106131 Closed in the default model.

548. MAR08553
   LTD4 [cytosol] => LTD4 [endoplasmic reticulum]
   MetaNetX MNXR101047 Closed in the default model.

549. MAR06148
   glutathionyl-leukotriene C4 [cytosol] + HCO3- [cytosol] + leukotriene A4 [extracellular] => glutathionyl-leukotriene C4 [extracellular] + HCO3- [extracellular] + leukotriene A4 [cytosol]
   Genes: SLCO1B1
   Evidence: PMID 14579113, 11076396
   MetaNetX MNXR106139 Closed in the default model.

550. MAR06254
   leukotriene A4 [cytosol] => leukotriene A4 [extracellular]
   Genes: SLC22A10
   Evidence: PMID 12883891, 12856180, 11023036, 1554704, 18021224, 4553030, 793184, 8725559, 8781017, 12739169 Closed in the default model.

551. MAR06149
   HCO3- [cytosol] + leukotriene A4 [extracellular] + S-glutathionyl-2-4-dinitrobenzene [cytosol] => HCO3- [extracellular] + leukotriene A4 [cytosol] + S-glutathionyl-2-4-dinitrobenzene [extracellular]
   Genes: SLCO1B1
   Evidence: PMID 14579113, 11076396
   MetaNetX MNXR106140 Closed in the default model.

552. MAR01094
   leukotriene A4 [cytosol] <=> leukotriene A4 [nucleus]

553. MAR08914
   leukotriene A4 [cytosol] => leukotriene A4 [endoplasmic reticulum]
   MetaNetX MNXR101044 Closed in the default model.

554. MAR06150
   HCO3- [cytosol] + leukotriene A4 [extracellular] + S-glutathionyl-ethacrynic acid [cytosol] => HCO3- [extracellular] + leukotriene A4 [cytosol] + S-glutathionyl-ethacrynic acid [extracellular]
   Genes: SLCO1B1
   Evidence: PMID 14579113, 11076396
   MetaNetX MNXR106141 Closed in the default model.

555. MAR06151
   glutathionyl-leukotriene C4 [cytosol] + HCO3- [cytosol] + leukotriene B4 [extracellular] => glutathionyl-leukotriene C4 [extracellular] + HCO3- [extracellular] + leukotriene B4 [cytosol]
   Genes: SLCO1B1
   Evidence: PMID 14579113, 11076396
   MetaNetX MNXR106142 Closed in the default model.

556. MAR06255
   leukotriene B4 [cytosol] => leukotriene B4 [extracellular]
   Genes: SLC22A10
   Evidence: PMID 12883891, 12856180, 11023036, 1554704, 18021224, 4553030, 793184, 8725559, 8781017, 12739169 Closed in the default model.

557. MAR06152
   HCO3- [cytosol] + leukotriene B4 [extracellular] + S-glutathionyl-2-4-dinitrobenzene [cytosol] => HCO3- [extracellular] + leukotriene B4 [cytosol] + S-glutathionyl-2-4-dinitrobenzene [extracellular]
   Genes: SLCO1B1
   Evidence: PMID 14579113, 11076396
   MetaNetX MNXR106143 Closed in the default model.

558. MAR01104
   leukotriene B4 [cytosol] <=> leukotriene B4 [peroxisome]

559. MAR08915
   leukotriene B4 [cytosol] <=> leukotriene B4 [endoplasmic reticulum]
   MetaNetX MNXR101045

560. MAR06153
   HCO3- [cytosol] + leukotriene B4 [extracellular] + S-glutathionyl-ethacrynic acid [cytosol] => HCO3- [extracellular] + leukotriene B4 [cytosol] + S-glutathionyl-ethacrynic acid [extracellular]
   Genes: SLCO1B1
   Evidence: PMID 14579113, 11076396
   MetaNetX MNXR106144 Closed in the default model.

561. MAR06157
   glutathionyl-leukotriene C4 [cytosol] + HCO3- [cytosol] + leukotriene F4 [extracellular] => glutathionyl-leukotriene C4 [extracellular] + HCO3- [extracellular] + leukotriene F4 [cytosol]
   Genes: SLCO1B1
   Evidence: PMID 14579113, 11076396
   MetaNetX MNXR106148 Closed in the default model.

562. MAR06256
   leukotriene F4 [cytosol] => leukotriene F4 [extracellular]
   Genes: SLC22A10
   Evidence: PMID 12883891, 12856180, 11023036, 1554704, 18021224, 4553030, 793184, 8725559, 8781017, 12739169 Closed in the default model.

563. MAR06158
   HCO3- [cytosol] + leukotriene F4 [extracellular] + S-glutathionyl-2-4-dinitrobenzene [cytosol] => HCO3- [extracellular] + leukotriene F4 [cytosol] + S-glutathionyl-2-4-dinitrobenzene [extracellular]
   Genes: SLCO1B1
   Evidence: PMID 14579113, 11076396
   MetaNetX MNXR106149 Closed in the default model.

564. MAR06159
   HCO3- [cytosol] + leukotriene F4 [extracellular] + S-glutathionyl-ethacrynic acid [cytosol] => HCO3- [extracellular] + leukotriene F4 [cytosol] + S-glutathionyl-ethacrynic acid [extracellular]
   Genes: SLCO1B1
   Evidence: PMID 14579113, 11076396
   MetaNetX MNXR106150 Closed in the default model.

565. MAR06163
   glutathionyl-leukotriene C4 [cytosol] + HCO3- [cytosol] + prostaglandin A1 [extracellular] => glutathionyl-leukotriene C4 [extracellular] + HCO3- [extracellular] + prostaglandin A1 [cytosol]
   Genes: SLCO1B1
   Evidence: PMID 14579113, 11076396
   MetaNetX MNXR106154 Closed in the default model.

566. MAR06259
   prostaglandin A1 [cytosol] => prostaglandin A1 [extracellular]
   Genes: SLC22A10
   Evidence: PMID 12883891, 12856180, 11023036, 1554704, 18021224, 4553030, 793184, 8725559, 8781017, 12739169
   MetaNetX MNXR106238 Closed in the default model.

567. MAR06164
   HCO3- [cytosol] + prostaglandin A1 [extracellular] + S-glutathionyl-2-4-dinitrobenzene [cytosol] => HCO3- [extracellular] + prostaglandin A1 [cytosol] + S-glutathionyl-2-4-dinitrobenzene [extracellular]
   Genes: SLCO1B1
   Evidence: PMID 14579113, 11076396
   MetaNetX MNXR106155 Closed in the default model.

568. MAR06165
   HCO3- [cytosol] + prostaglandin A1 [extracellular] + S-glutathionyl-ethacrynic acid [cytosol] => HCO3- [extracellular] + prostaglandin A1 [cytosol] + S-glutathionyl-ethacrynic acid [extracellular]
   Genes: SLCO1B1
   Evidence: PMID 14579113, 11076396
   MetaNetX MNXR106156 Closed in the default model.

569. MAR06184
   glutathionyl-leukotriene C4 [cytosol] + HCO3- [cytosol] + prostaglandin D2 [extracellular] => glutathionyl-leukotriene C4 [extracellular] + HCO3- [extracellular] + prostaglandin D2 [cytosol]
   Genes: SLCO1B1
   Evidence: PMID 14579113, 11076396
   MetaNetX MNXR106175 Closed in the default model.

570. MAR06199
   glutathionyl-leukotriene C4 [cytosol] + HCO3- [cytosol] + prostaglandin F2alpha [extracellular] => glutathionyl-leukotriene C4 [extracellular] + HCO3- [extracellular] + prostaglandin F2alpha [cytosol]
   Genes: SLCO1B1
   Evidence: PMID 14579113, 11076396
   MetaNetX MNXR106190 Closed in the default model.

571. Resistance-Nodulation-Cell Division (Rnd) Tcdb:2.A.60.1.14
   glutathionyl-leukotriene C4 [cytosol] + HCO3- [cytosol] + Chenodeoxycholate [extracellular] => glutathionyl-leukotriene C4 [extracellular] + HCO3- [extracellular] + Chenodeoxycholate [cytosol]
   Genes: SLCO1A2
   Evidence: PMID 11076394, 11076396, 14579113
   MetaNetX MNXR106054 Closed in the default model.

572. ATP-Binding Cassette (ABC) Tcdb:3.A.1.208.2
   ATP [cytosol] + H2O [cytosol] + Chenodeoxycholate [cytosol] => ADP [cytosol] + H+ [cytosol] + Pi [cytosol] + Chenodeoxycholate [extracellular]
   Genes: ABCC2
   Evidence: PMID 14716480, 15209530, 15297262
   MetaNetX MNXR105414 Closed in the default model.

573. Glycoside-Pentoside-Hexuronide (Gph):Cation Symporter Tcdb:2.A.28.1.1
   2 Na+ [extracellular] + Chenodeoxycholate [extracellular] => 2 Na+ [cytosol] + Chenodeoxycholate [cytosol]
   Genes: SLC10A1
   Evidence: PMID 11076396, 11819755, 17404808, 6384004
   MetaNetX MNXR105478 Closed in the default model.

574. Facilitated Diffusion
   Chenodeoxycholate [cytosol] => Chenodeoxycholate [endoplasmic reticulum]
   Evidence: PMID 15975683
   MetaNetX MNXR105415 Closed in the default model.

575. Formation of Sulfochenodeoxycholate
   PAPS + Chenodeoxycholate => H+ + PAP + sulfochenodeoxycholate  (cytosol)
   Genes: SULT2A1
   Evidence: PMID 19131563, 16949895 Closed in the default model.

576. Resistance-Nodulation-Cell Division (Rnd) Tcdb:2.A.60.1.14
   HCO3- [cytosol] + S-glutathionyl-2-4-dinitrobenzene [cytosol] + Chenodeoxycholate [extracellular] => HCO3- [extracellular] + S-glutathionyl-2-4-dinitrobenzene [extracellular] + Chenodeoxycholate [cytosol]
   Genes: SLCO1A2
   Evidence: PMID 11076394, 11076396, 14579113
   MetaNetX MNXR106055

577. Resistance-Nodulation-Cell Division (Rnd) Tcdb:2.A.60.1.14
   HCO3- [cytosol] + S-glutathionyl-ethacrynic acid [cytosol] + Chenodeoxycholate [extracellular] => HCO3- [extracellular] + S-glutathionyl-ethacrynic acid [extracellular] + Chenodeoxycholate [cytosol]
   Genes: SLCO1A2
   Evidence: PMID 11076394, 11076396, 14579113
   MetaNetX MNXR106056 Closed in the default model.

578. MAR04868
   malate [cytosol] + sulfite [mitochondria] => malate [mitochondria] + sulfite [cytosol]
   Genes: SLC25A10
   Evidence: PMID 14598172, 10585886, 4424886, 4441366, 5099217, 8329439
   MetaNetX MNXR101348 Closed in the default model.

579. MAR03951
   Na+ [cytosol] + sulfite [cytosol] => Na+ [extracellular] + sulfite [extracellular] Closed in the default model.

580. Transport of Methylmalonate, Antiport with Sulphite
   methylmalonate [cytosol] + sulfite [extracellular] => sulfite [cytosol] + methylmalonate [extracellular]
   Evidence: PMID 18213522 Closed in the default model.

581. MAR04184, EC 1.8.2.1
   2 ferricytochrome C [mitochondria] + H2O [cytosol] + sulfite [cytosol] => 2 ferrocytochrome C [mitochondria] + 2 H+ [cytosol] + sulfate [cytosol]
   Genes: SUOX
   Evidence: PMID 17459792
   KEGG R00528; MetaNetX MNXR106563 Closed in the default model.

582. MAR04864
   succinate [cytosol] + sulfite [mitochondria] <=> succinate [mitochondria] + sulfite [cytosol]
   Genes: SLC25A10
   Evidence: PMID 14598172, 10585886, 4424886, 4441366, 5099217, 8329439
   MetaNetX MNXR105396

583. MAR06522
   malate [cytosol] + thiosulfate [mitochondria] => malate [mitochondria] + thiosulfate [cytosol]
   Genes: SLC25A10
   MetaNetX MNXR101357 Closed in the default model.

584. Transport of L-Malate
   malate [extracellular] <=> malate [cytosol]
   MetaNetX MNXR101367

585. MAR04862
   Pi [mitochondria] + succinate [cytosol] => Pi [cytosol] + succinate [mitochondria]
   Genes: SLC25A10
   Evidence: PMID 14598172, 10585886, 4424886, 4441366, 5099217, 8329439
   MetaNetX MNXR104626 Closed in the default model.

586. MAR04863
   succinate [cytosol] + sulfate [mitochondria] => succinate [mitochondria] + sulfate [cytosol]
   Genes: SLC25A10
   Evidence: PMID 14598172, 10585886, 4424886, 4441366, 5099217, 8329439
   MetaNetX MNXR105395 Closed in the default model.

587. MAR06987
   succinate [cytosol] <=> succinate [peroxisome]

588. Transport by Oat1/Oat3 into Extracellular Space
   AKG [cytosol] + 5-hydroxytryptophol [extracellular] <=> 5-hydroxytryptophol [cytosol] + AKG [extracellular]
   Genes: SLC22A8 or SLC22A6
   Evidence: PMID 14737013

589. Transport of L-2-Aminoadipate
   L-2-aminoadipate [extracellular] <=> L-2-aminoadipate [cytosol]

590. MAR06053
   (R)-3-hydroxybutanoate [cytosol] + retinoate [extracellular] => (R)-3-hydroxybutanoate [extracellular] + retinoate [cytosol]
   Genes: SLC16A8 or SLC16A6 or SLC16A7 or SLC16A3 or SLC16A1 or SLC16A4 or SLC16A5
   Evidence: PMID 12739169
   MetaNetX MNXR106034 Closed in the default model.

591. Pyruvate Transport by Smct1
   Na+ [extracellular] + pyruvate [extracellular] => Na+ [cytosol] + pyruvate [cytosol]
   Genes: SLC5A8 Closed in the default model.

592. Acetoacetate Intracellular Transport Unknown Mechanism, EC 2.3.1.16
   acetoacetate [cytosol] => acetoacetate [peroxisome]
   Rhea 29754, 29751; MetaNetX MNXR95208 Closed in the default model.

593. MAR05016
   (R)-3-hydroxybutanoate [cytosol] + H+ [cytosol] => (R)-3-hydroxybutanoate [mitochondria] + H+ [mitochondria]
   Genes: SLC16A1
   Evidence: PMID 12739169, 18305372
   MetaNetX MNXR96249

594. MAR05015
   (R)-3-hydroxybutanoate [mitochondria] + H+ [inner mitochondria] => (R)-3-hydroxybutanoate [cytosol] + H+ [mitochondria]
   MetaNetX MNXR96249 Closed in the default model.

595. Folate Transport by OATP
   folate [extracellular] + HCO3- [cytosol] => folate [cytosol] + HCO3- [extracellular]
   Genes: SLCO1A2 or SLCO1B1 Closed in the default model.

596. MAR07685
   hydroxide [extracellular] + THF [cytosol] <=> hydroxide [cytosol] + THF [extracellular]
   Genes: SLC19A1
   Evidence: PMID 9602167
   MetaNetX MNXR104811

597. MAR07686
   hydroxide [cytosol] + thiamin-P [extracellular] <=> hydroxide [extracellular] + thiamin-P [cytosol]
   Genes: SLC19A1
   Evidence: PMID 9602167
   MetaNetX MNXR104822

598. MAR07687
   3 hydroxide [extracellular] + thiamin-PPP [cytosol] => 3 hydroxide [cytosol] + thiamin-PPP [extracellular]
   Genes: SLC19A1
   Evidence: PMID 9602167
   MetaNetX MNXR104826

599. Hydroxyprogesterone Transport, Antiport
   20alpha-hydroxy-4-pregnen-3-one [extracellular] + hydroxide [cytosol] <=> 20alpha-hydroxy-4-pregnen-3-one [cytosol] + hydroxide [extracellular]
   Genes: SLC19A1
   Evidence: PMID 17687501

600. MAR07977
   20alpha-hydroxy-4-pregnen-3-one [cytosol] <=> 20alpha-hydroxy-4-pregnen-3-one [extracellular]
   MetaNetX MNXR95899

601. Hydroxyprogesterone Transport, Active
   20alpha-hydroxy-4-pregnen-3-one [extracellular] + ATP [cytosol] + H2O [cytosol] + Na+ [extracellular] => 20alpha-hydroxy-4-pregnen-3-one [cytosol] + ADP [cytosol] + H+ [cytosol] + Na+ [cytosol] + Pi [cytosol]
   Evidence: PMID 14980004 Closed in the default model.

Subsystem: Transport reactions